Path2Models BMID000000142463: Valine, leucine and isoleucine degradation
Organism: Wolbachia endosymbiont of Drosophila simulans wHa
5 reactions and 9 genes.
The model assigns no subsystems; reactions are grouped by the KEGG pathway of their KEGG reaction, so a group may be only a fragment of its pathway. Arrows are two-way because the pipeline did not curate directions.

1. Propanoyl-CoA:carbon-dioxide ligase (ADP-forming), EC 6.4.1.3
   H(+) + (S)-methylmalonyl-CoA(5-) + ADP + phosphate <-> ATP + bicarbonate + propionyl-CoA(4-)  (intracellular)
   Genes: wHa_03960 or wHa_09660

2. R07603, EC 1.2.4.4
   2 H(+) + (S)-3-methyl-2-oxovalerate + Thiamine diphosphate <-> CO(2) + 2-Methyl-1-hydroxybutyl-TPP  (intracellular)
   Genes: wHa_05270 or wHa_06370

3. R07604, EC 1.2.4.4
   H(+) + [Dihydrolipoyllysine-residue (2-methylpropanoyl)transferase] S-(2-methylbutanoyl)dihydrolipoyllysine + Thiamine diphosphate <-> 2-Methyl-1-hydroxybutyl-TPP + Enzyme N6-(lipoyl)lysine  (intracellular)
   Genes: wHa_05270 or wHa_06370

4. enzyme N6-(dihydrolipoyl)lysine:NAD+ oxidoreductase, EC 1.8.1.4
   H(+) + NADH(2-) + Enzyme N6-(lipoyl)lysine <-> dihydrolipoylprotein + NAD(+)  (intracellular)
   Genes: wHa_05270 or wHa_06370 or wHa_04330 or wHa_10900 or wHa_03060 or wHa_04100 or wHa_09830

5. (S)-2-methylbutanoyl-CoA:enzyme N6-(dihydrolipoyl)lysine S-(2-methylbutanoyl)transferase, EC 2.3.1.168
   dihydrolipoylprotein + 2-methylbutanoyl-CoA <-> CoA + [Dihydrolipoyllysine-residue (2-methylpropanoyl)transferase] S-(2-methylbutanoyl)dihydrolipoyllysine  (intracellular)
   Genes: wHa_05270 or wHa_06370